Phospholipid Biosynthesis CL(10:0/10:0/10:0/10:0) (SMP0548947)

Organism: Escherichia coli (strain 55989 / EAEC)
Category: Metabolite Pathway / Metabolic
Propagated by homology from SMP0001758

Summary
Phospholipids are membrane components in E. coli. The major phospholipids of E. coli are phosphatidylethanolamine, phosphatidylglycerol, and cardiolipin. All phospholipids contain sn-glycerol-3-phosphate esterified with fatty acids at the sn-1 and sn-2 positions. The reaction starts from a glycerone phosphate (dihydroxyacetone phosphate) produced in glycolysis. The glycerone phosphate is transformed into an sn-glycerol 3-phosphate (glycerol 3 phosphate) by NADPH-driven glycerol-3-phosphate dehydrogenase. sn-Glycerol 3-phosphate is transformed to a 1-acyl-sn-glycerol 3-phosphate (lysophosphatidic acid). This can be achieved by an sn-glycerol-3-phosphate acyltransferase that interacts either with a long-chain acyl-CoA or with an acyl-[acp]. The 1-acyl-sn-glycerol 3-phosphate is transformed into a 1,2-diacyl-sn-glycerol 3-phosphate (phosphatidic acid) through a 1-acylglycerol-3-phosphate O-acyltransferase. This compound is then converted into a CPD-diacylglycerol through a CTP phosphatidate cytididyltransferase. CPD-diacylglycerol can be transformed either into an L-1-phosphatidylserine or an L-1-phosphatidylglycerol-phosphate through a phosphatidylserine synthase or a phosphatidylglycerophosphate synthase, respectively. The L-1-phosphatidylserine transforms into L-1-phosphatidylethanolamine through a phosphatidylserine decarboxylase. On the other hand, L-1-phosphatidylglycerol-phosphate gets transformed into an L-1-phosphatidyl-glycerol through a phosphatidylglycerophosphatase. These 2 products combine to produce a cardiolipin and an ethanolamine. The L-1 phosphatidyl-glycerol can also interact with cardiolipin synthase resulting in a glycerol and a cardiolipin.

References
PMID 19165319